One subsystem of AGORA 1.03 Enterobacter cloacae EcWSU1, a genome-scale metabolic model of Enterobacter cloacae EcWSU1: 21 reactions and 18 genes.

- L-aspartate(1-) + H2O + O2 => Hydrogen peroxide + Ammonium + Oxaloacetate in the cytosol. L-aspartate oxidase (EC 1.4.3.16, 1.4.3.2), encoded by g.23417.CDS.3587.
- L-aspartate(1-) + Fumarate => H+ + Iminoaspartate + Succinate in the cytosol. L-aspartate oxidase (EC 1.5.99), no gene assigned.
- Dihydroxyacetone phosphate + Iminoaspartate => 2 H2O + phosphate + quinolinate(2-) in the cytosol. quinolinate synthase (EC 2.5.1.72), encoded by 1045856.3.peg.1252.
- 2 H+ + 5-Phospho-alpha-D-ribose 1-diphosphate + quinolinate(2-) => CO2 + Nicotinate D-ribonucleotide + Diphosphate in the cytosol. Nicotinate-Nucleotide Diphosphorylase (Carboxylating) (EC 2.4.2.19), encoded by 1045856.3.peg.704.
- ATP + H+ + Nicotinate D-ribonucleotide => Deamino-NAD+ + Diphosphate in the cytosol. Nicotinate-Nucleotide Adenylyltransferase (EC 2.7.7.1, 2.7.7.18), encoded by 1045856.3.peg.1183.
- ATP + Deamino-NAD+ + Ammonium => AMP + H+ + NAD+ + Diphosphate in the cytosol. NAD synthase (nh3) (EC 6.3.1.5, 6.3.5.1), encoded by 1045856.3.peg.1736.
- ATP + Deamino-NAD+ + L-glutamine + H2O => AMP + L-glutamate(1-) + H+ + NAD+ + Diphosphate in the cytosol. NAD Synthase (Glutamine-Hydrolysing) (EC 6.3.5.1), no gene assigned.
- 5,6-Dimethylbenzimidazole + Nicotinate D-ribonucleotide => N1-(5-Phospho-alpha-D-ribosyl)-5,6-dimethylbenzimidazole + H+ + Nicotinate in the cytosol. Nicotinate-nucleotide dimethylbenzimidazole phosphoribosyltransferase (EC 2.4.2.21), encoded by unknown gene.
- H+ + Nicotinate + 5-Phospho-alpha-D-ribose 1-diphosphate => Nicotinate D-ribonucleotide + Diphosphate in the cytosol. NAPRTase (EC 2.4.2.11), encoded by g.23417.CDS.1820.
- H2O + Nicotinate D-ribonucleotide => Nicotinate D-ribonucleoside + phosphate in the cytosol. Nicotinate D-Ribonucleotide Phosphohydrolase (EC 3.1.3.-, 3.1.3.5), encoded by g.23417.CDS.476.
- H+ + Nicotinate + alpha-D-Ribose 1-phosphate <=> Nicotinate D-ribonucleoside + phosphate in the cytosol. nucleotide phosphatase (EC 2.4.2.1), encoded by g.23417.CDS.587.
- L-aspartate(1-) + O2 => Hydrogen peroxide + H+ + Iminoaspartate in the cytosol. L-aspartate oxidase (EC 1.4.3.16), encoded by g.23417.CDS.3587.
- L-aspartate(1-) + FMN => Reduced FMN + H+ + Iminoaspartate in the cytosol. L-aspartate oxidase, encoded by 1045856.3.peg.3307.
- ATP + NAD+ => ADP + H+ + NADP+ in the cytosol. NAD Kinase (EC 2.7.1.23), encoded by g.23417.CDS.3690.
- dTTP + NAD+ => dTDP + H+ + NADP+ in the cytosol. NAD kinase (dTTP) (EC 2.7.1.23), encoded by g.23417.CDS.3690.
- ATP + H+ + NMN => NAD+ + Diphosphate in the cytosol. nicotinamide-nucleotide adenylyltransferase (EC 2.7.7.1, 2.7.7.18), encoded by (g.23417.CDS.156 or g.23417.CDS.919) or g.23417.CDS.1214.
- ADP + H+ + NMN => ATP + N-Ribosylnicotinamide in the cytosol. NMN phosphatase, encoded by (g.23417.CDS.919 or g.23417.CDS.156) or g.23417.CDS.730.
- phosphate + N-Ribosylnicotinamide <=> H+ + Nicotinamide + alpha-D-Ribose 1-phosphate in the cytosol. Purine-Nucleoside Phosphorylase (EC 2.4.2, 2.4.2.1), encoded by g.23417.CDS.587.
- H2O + Nicotinamide => Nicotinate + Ammonium in the cytosol. nicotinamidase (EC 3.5.1.19), encoded by g.23417.CDS.1444.
- NAD+ + NADPH <=> NADH + NADP+ in the cytosol. NAD(P) transhydrogenase (B-specific), encoded by g.23417.CDS.4221 or g.23417.CDS.1060 or g.23417.CDS.1061.
- 2 H+ [extracellular space] + NADH [cytosol] + NADP+ [cytosol] => 2 H+ [cytosol] + NAD+ [cytosol] + NADPH [cytosol]. NAD(P) transhydrogenase (EC 1.6.1.1), encoded by (g.23417.CDS.1060 and g.23417.CDS.1061) or g.23417.CDS.4221.

Subsystem: NAD metabolism